Galactose Degradation/Leloir Pathway (SMP0429580)

Organism: Campylobacter rectus RM3267
Category: Metabolite Pathway / Metabolic
Propagated by homology from SMP0000903

Summary
The degradation of galactose, also known as Leloir pathway, requires 3 main enzymes once Beta-D-galactose has been converted to galactose through an Aldose-1-epimerase. These are: galactokinase , galactose-1-phosphate uridylyltransferase and UDP-glucose 4-epimerase. Beta-D-galactose can be uptaken from the environment through a galactose proton symporter. It can also be produced by lactose degradation involving a lactose permease to uptake lactose from the environment and a beta-galactosidase to turn lactose into Beta-D-galactose. Galactose is degraded through the following process: Beta-D-galactose is introduced into the cytoplasm through a galactose proton symporter, or it can be synthesized from an alpha lactose that is introduced into the cytoplasm through a lactose permease. Alpha lactose interacts with water through a beta-galactosidase resulting in a beta-D-glucose and beta-D-galactose. Beta-D-galactose is isomerized into D-galactose. D-Galactose undergoes phosphorylation through a galactokinase, hence producing galactose 1 phosphate. On the other side of the pathway, a gluose-1-phosphate (product of the interaction of alpha-D-glucose 6-phosphate with a phosphoglucomutase resulting in a alpha-D-glucose-1-phosphate, an isomer of Glucose 1-phosphate, or an isomer of Beta-D-glucose 1-phosphate) interacts with UTP and a hydrogen ion in order to produce a uridine diphosphate glucose. This is followed by the interaction of galactose-1-phosphate with an established amount of uridine diphosphate glucose through a galactose-1-phosphate uridylyltransferase, which in turn output a glucose-1-phosphate and a uridine diphosphate galactose. The glucose -1-phosphate is transformed into a uridine diphosphate glucose through UTP--glucose-1-phosphate uridylyltransferase. The product, uridine diphosphate glucose, can undergo a reversible reaction in which it can be turned into uridine diphosphategalactose through an UDP-glucose 4-epimerase, and so the cycle can keep going as long as more lactose or galactose is imported into the cell.